46506.0 (lanl/friendlyNets): Lysine biosynthesis
Organism: Bacteroides stercoris
9 reactions and 7 genes.
The model file names no subsystems; reactions are grouped by the subsystem or pathway that their identifiers have in BiGG, VMH, KEGG or MetaCyc, so a group may be only a fragment of its pathway.

1. UDP-N-acetylmuramoyl-L-alanyl-D-glutamate:(L)-meso-2,6-diaminoheptanedioate gamma-ligase (ADP-forming) (rxn02011_c0), EC 6.3.2.13
   meso-2,6-Diaminopimelate + UDP-N-acetylmuramoyl-L-alanyl-D-glutamate + ATP -> ADP + Phosphate + H+ + UDP-N-acetylmuramoyl-L-alanyl-D-gamma-glutamyl-meso-2-6-diaminopimelate  (cytosol)
   Genes: UBE40466.1

2. UDP-N-acetylmuramoyl-L-alanyl-D-glutamyl-meso-2,6-diaminoheptanedioate:D-alanyl-D-alanine ligase(ADP-forming) (rxn03164_c0), EC 6.3.2.10, 6.3.2.15
   ATP + Ala-Ala + UDP-N-acetylmuramoyl-L-alanyl-D-gamma-glutamyl-meso-2-6-diaminopimelate -> ADP + Phosphate + H+ + UDP-N-acetylmuramoyl-L-alanyl-D-glutamyl-6-carboxy-L-lysyl-D-alanyl- D-alanine  (cytosol)
   Genes: UBE40527.1 or UBE42763.1

3. meso-2,6-diaminoheptanedioate:NADP+ oxidoreductase (deaminating) (rxn01991_c0), EC 1.4.1.16
   H2O + NADP + meso-2,6-Diaminopimelate <-> L-2-Amino-6-oxopimelate + NADPH + NH3 + H+  (cytosol)
   Genes: UBE42575.1

4. rxn03012 (rxn03012_c0), EC 3.5.99.-
   L-2-Amino-6-oxopimelate -> H2O + H+ + tetrahydrodipicolinate  (cytosol)

5. 2,3,4,5-Tetrahydrodipicolinate:NADP+ oxidoreductase (rxn02929_c0), EC 1.3.1.26
   tetrahydrodipicolinate + NADP <-> NADPH + H+ + Dihydrodipicolinate  (cytosol)
   Genes: UBE40375.1

6. 2,3,4,5-tetrahydrodipicolinate:NADP+ 4-oxidoreductase (rxn39452_c0)
   H2O + NADP + tetrahydrodipicolinate <-> NADPH + H+ + (2S,4S)-4-Hydroxy-2,3,4,5-tetrahydrodipicolinate  (cytosol)
   Genes: UBE40375.1

7. L-aspartate-4-semialdehyde hydro-lyase [adding pyruvate and cyclizing; (2S,4S)-4-hydroxy-2,3,4,5-tetrahydrodipicolinate-forming] (rxn40037_c0), EC 4.3.3.7
   Pyruvate + L-Aspartate4-semialdehyde <-> (2S,4S)-4-Hydroxy-2,3,4,5-tetrahydrodipicolinate + H2O + H+  (cytosol)
   Genes: UBE41885.1

8. 2,3,4,5-tetrahydrodipicolinate:NAD+ 4-oxidoreductase (rxn39451_c0), EC 1.17.1.8
   H2O + NAD + tetrahydrodipicolinate <-> NADH + H+ + (2S,4S)-4-Hydroxy-2,3,4,5-tetrahydrodipicolinate  (cytosol)
   Genes: UBE40375.1

9. meso-2,6-diaminoheptanedioate carboxy-lyase (L-lysine-forming) (rxn00313_c0), EC 4.1.1.20
   H+ + meso-2,6-Diaminopimelate -> CO2 + L-Lysine  (cytosol)
   Genes: UBE42149.1

Genes: UBE40466.1, UBE42575.1, UBE42149.1, UBE40527.1, UBE42763.1, UBE40375.1, UBE41885.1